One subsystem of SRR9220044.asm1 (Gibbons-Lab/2021_microbiome_course_data), a genome-scale metabolic model of an organism or community that the file does not name: 10 reactions and 7 genes.
The model file names no subsystems; reactions are grouped by the subsystem or pathway that their identifiers have in BiGG, VMH, KEGG or MetaCyc, so a group may be only a fragment of its pathway.

- ATP + Deoxycytidine → ADP + DCMP + H+ in the cytosol. Deoxycytidine kinase (EC 2.7.1.145, 2.7.1.213, 2.7.1.74), encoded by k141_99_48.
- ATP + Deoxyinosine → ADP + DIMP C10H12N4O7P + H+ in the cytosol. Deoxyinosine kinase, encoded by k141_31_23.
- GTP + NAD+ → GDP + H+ + NADP+ in the cytosol. NAD kinase  GTP (EC 2.7.1.23), encoded by k141_146_39.
- DATP + NAD+ → DADP + H+ + NADP+ in the cytosol. NAD kinase  dATP (EC 2.7.1.23), encoded by k141_146_39.
- DGTP + NAD+ → DGDP + H+ + NADP+ in the cytosol. NAD kinase  dGTP (EC 2.7.1.23), encoded by k141_146_39.
- DCTP + NAD+ → DCDP + H+ + NADP+ in the cytosol. NAD kinase  dCTP (EC 2.7.1.23), encoded by k141_146_39.
- DTTP + NAD+ → DTDP + H+ + NADP+ in the cytosol. NAD kinase  dTTP (EC 2.7.1.23), encoded by k141_146_39.
- ATP + N2-Formyl-N1-(5-phospho-D-ribosyl)glycinamide + L-Glutamine + H2O → ADP + 2-(Formamido)-N1-(5-phospho-D-ribosyl)acetamidine + L-Glutamate + 2 H+ + Phosphate in the cytosol. Phosphoribosylformylglycinamidine synthase (EC 6.3.5.3), encoded by k141_73_67 and k141_73_68 and k141_73_69.
- ATP + 2-(Formamido)-N1-(5-phospho-D-ribosyl)acetamidine → ADP + 5-amino-1-(5-phospho-D-ribosyl)imidazole + H+ + Phosphate in the cytosol. Phosphoribosylaminoimidazole synthetase (EC 6.3.3.1), encoded by k141_73_65.
- 2 H2O + O2 + Urate → Allantoin + CO2 + Hydrogen peroxide in the cytosol. Uricase (EC 1.7.3.3), no gene assigned.

Subsystem: Nucleotides and nucleic acids